One carbon pool by folate in Saccharomyces cerevisiae S288C
Subsystem of Model Exported from COBRA Toolbox (hongzhonglu/yeast_GEM_multi_omics_analysis), a genome-scale metabolic model of Saccharomyces cerevisiae S288C. It holds 11 reactions and 6 genes.

- 5,10-methylenetetrahydrofolate + H+ + NADPH → 5-methyltetrahydrofolate + NADP(+) in the cytoplasm. 5,10-methylenetetrahydrofolate reductase (NADPH), encoded by MET13 [YGL125W] or MET12 [YPL023C]. model.S(601,63) curated (PR #222)
- 5,10-methylenetetrahydrofolate + NADP(+) ⇌ 5,10-methenyl-THF + NADPH in the cytoplasm. methylenetetrahydrofolate dehydrogenase (NADP), encoded by ADE3 [YGR204W].
- 5,10-methenyl-THF + H2O ⇌ 10-formyl-THF + H+ in the cytoplasm. methenyltetrahydrofolate cyclohydrolase, encoded by ADE3 [YGR204W].
- ATP + formate + THF ⇌ 10-formyl-THF + ADP + phosphate in the cytoplasm. formate-tetrahydrofolate ligase, encoded by ADE3 [YGR204W].
- 5-formyltetrahydrofolic acid + ATP → 5,10-methenyl-THF + ADP + phosphate in the cytoplasm. 5-formethyltetrahydrofolate cyclo-ligase, encoded by FAU1 [YER183C].
- ATP + formate + THF ⇌ 10-formyl-THF + ADP + phosphate in the cytoplasm. formate-tetrahydrofolate ligase, encoded by MIS1 [YBR084W].
- 5,10-methenyl-THF + H2O ⇌ 10-formyl-THF + H+ in the cytoplasm. methenyltetrahydrifikate cyclohydrolase, encoded by MIS1 [YBR084W].
- 5,10-methylenetetrahydrofolate + NAD → 5,10-methenyl-THF + NADH in the cytoplasm. methylenetetrahydrofolate dehydrogenase (NAD), encoded by MTD1 [YKR080W].
- 5,10-methylenetetrahydrofolate + NADP(+) ⇌ 5,10-methenyl-THF + NADPH in the cytoplasm. methylenetetrahydrofolate dehydrogenase (NADP), encoded by MIS1 [YBR084W].
- 5-formyltetrahydrofolic acid + ATP → 5,10-methenyl-THF + ADP + phosphate in the cytoplasm. 5-formethyltetrahydrofolate cyclo-ligase, encoded by FAU1 [YER183C].
- 5-formyltetrahydrofolic acid + ATP + H2O → 10-formyl-THF + ADP + H+ + phosphate in the cytoplasm. 5-formyltetrahydrofolate:10-formyltetrahydrofolate isomerase, encoded by FAU1 [YER183C].